Methionine and cysteine metabolism in Staphylococcus aureus B53639
Subsystem of AGORA2 Staphylococcus aureus B53639, a genome-scale metabolic model of Staphylococcus aureus B53639, version 2.01. It holds 19 reactions and 20 genes.

1. Methyltransferase, EC 2.1.1.-
   5 Methyltetrahydropteroyltri L glutamate + S-Adenosyl-L-homocysteine + H+ <-> S-Adenosyl-L-methionine + Tetrahydropteroyltri L glutamate  (cytosol)
   Genes: U1E_RS05500
   MetaNetX MNXR29256

2. S-adenosylhomocysteine nucleosidase reversible, EC 3.2.2.9
   S-Adenosyl-L-homocysteine + H2O <-> Adenine + S-Ribosyl-L-homocysteine  (cytosol)
   Genes: U1E_RS11505 and U1E_RS11505
   MetaNetX MNXR579

3. S-ribosylhomocysteine cleavage enzyme, EC 4.4.1.21
   S-Ribosyl-L-homocysteine -> 4,5-dihydroxy-2,3-pentanedione + L-homocysteine  (cytosol)
   Genes: U1E_RS14365
   MetaNetX MNXR4623

4. Cystathionine Beta-Synthase, EC 4.2.1.22
   L-homocysteine + L-serine -> L-cystathionine + H2O  (cytosol)
   Genes: 1157036.3.373_8.peg or 1157036.3.430_5.peg
   Rhea 10115; KEGG R01290; MetaNetX MNXR97019

5. Cystathionine G-Lyase, EC 4.4.1.1
   L-cystathionine + H2O -> 2-Oxobutanoate + L-cysteine + Ammonium  (cytosol)
   Genes: U1E_RS05880
   Rhea 14008; KEGG R01001; MetaNetX MNXR97012

6. O-succinylhomoserine lyase (elimination), reversible, EC 4.2.99.9
   H2O + O-Succinyl-L-homoserine <-> 2-Oxobutanoate + H+ + Ammonium + Succinate  (cytosol)
   Genes: U1E_RS05515
   MetaNetX MNXR84197

7. O-succinylhomoserine lyase reversible, EC 4.2.99.9
   L-cysteine + O-Succinyl-L-homoserine <-> L-cystathionine + H+ + Succinate  (cytosol)
   Genes: U1E_RS05515
   MetaNetX MNXR15065

8. cystathionine b-lyase, EC 4.4.1.8
   L-cystathionine + H2O -> L-homocysteine + Ammonium + Pyruvate  (cytosol)
   Genes: U1E_RS05510
   MetaNetX MNXR93712

9. Methionine Synthase, EC 2.1.1.13
   5-Methyltetrahydrofolate + L-homocysteine -> H+ + L-methionine + 5,6,7,8-Tetrahydrofolate  (cytosol)
   Rhea 11175; KEGG R00946; MetaNetX MNXR101481

10. Methionine Adenosyltransferase, EC 2.5.1.6
   ATP + H2O + L-methionine -> S-Adenosyl-L-methionine + phosphate + Diphosphate  (cytosol)
   Genes: U1E_RS12415
   Rhea 21083; KEGG R00177; MetaNetX MNXR101407

11. L-methionine-S-oxide reductase, reversible, EC 1.8.4.13, 1.8.4.14
   L-Methionine Sulfoxide + Reduced thioredoxin <-> H2O + L-methionine + Oxidized thioredoxin  (cytosol)
   Genes: U1E_RS10665 or U1E_RS16940
   MetaNetX MNXR83306

12. cysteine synthase (Thiosulfate), EC 2.5.1.47
   O-Acetyl-L-serine + Reduced thioredoxin + thiosulfate(2-) <-> Acetate + L-cysteine + H+ + Sulfite + Oxidized thioredoxin  (cytosol)
   Genes: U1E_RS04325 or U1E_RS06155
   MetaNetX MNXR82091

13. Cysteine Desulfhydrase, EC 4.4.1.1
   L-cysteine + H2O -> Hydrogen sulfide + Ammonium + Pyruvate  (cytosol)
   Genes: U1E_RS05880 or U1E_RS05510
   MetaNetX MNXR82085

14. cysteine synthase, EC 2.5.1.47
   O-Acetyl-L-serine + Hydrogen sulfide -> Acetate + L-cysteine + H+  (cytosol)
   Genes: 1157036.3.373_8.peg or 1157036.3.430_5.peg
   MetaNetX MNXR30965

15. O-Acetyl-L-homoserine succinate-lyase (adding cysteine), EC 2.5.1.48
   O-Acetyl-L-homoserine + L-cysteine -> Acetate + L-cystathionine + H+  (cytosol)
   Genes: 1157036.3.300.peg
   MetaNetX MNXR79604

16. 5 methyltetrahydropteroyltriglutamate homocysteine S methyltransferase, EC 2.1.1.14
   5 Methyltetrahydropteroyltri L glutamate + L-homocysteine -> L-methionine + Tetrahydropteroyltri L glutamate  (cytosol)
   Genes: 1157036.3.297_18.peg
   MetaNetX MNXR7613

17. homoserine O-trans-acetylase, EC 2.3.1.31
   Acetyl-CoA + L-homoserine <-> O-Acetyl-L-homoserine + CoA  (cytosol)
   Genes: 1157036.3.2647.peg
   MetaNetX MNXR3046

18. Serine acetyltransferase (EC 2.3.1.30)
   Acetyl-CoA + L-serine -> O-Acetyl-L-serine + CoA  (cytosol)
   Genes: 1157036.3.1301_3.peg or 1157036.3.458_1.peg
   MetaNetX MNXR4808

19. L-Serine Ammonia-Lyase Ec:4.3.1.17
   L-serine -> Ammonium + Pyruvate  (cytosol)
   Genes: U1E_RS16295 and U1E_RS16290
   MetaNetX MNXR84190

Genes: U1E_RS05500, U1E_RS11505, U1E_RS05880, U1E_RS05510, 1157036.3.373_8.peg, 1157036.3.430_5.peg, U1E_RS04325, U1E_RS06155, 1157036.3.2647.peg, U1E_RS12415, 1157036.3.300.peg, U1E_RS10665, U1E_RS16940, 1157036.3.297_18.peg, U1E_RS14365, 1157036.3.1301_3.peg, 1157036.3.458_1.peg, U1E_RS05515, U1E_RS16295, U1E_RS16290